# Phosphatidylcholine Biosynthesis PC(20:2(11Z,14Z)/22:4(7Z,10Z,13Z,16Z)) (SMP0014644, PW015515)

Organism: Homo sapiens
Category: Metabolite Pathway / Metabolic

## Summary
Phosphatidylcholines (PC) are a class of phospholipids that incorporate a phosphocholine headgroup into a diacylglycerol backbone. They are the most abundant phospholipid in eukaryotic cell membranes and has both structural and signalling roles. In eukaryotes, there exist two phosphatidylcholine biosynthesis pathways: the Kennedy pathway and the methylation pathway. The Kennedy pathway begins with the direct phosphorylation of free choline into phosphocholine followed by conversion into CDP-choline and subsequently phosphatidylcholine. It is the major synthesis route in animals. The methylation pathway involves the 3 successive methylations of phosphatidylethanolamine to form phosphatidylcholine. The first reaction of the Kennedy pathway involves the cytosol-localized enzyme choline/ethanolamine kinase catalyzing the conversion of choline into phosphocholine. Second, choline-phosphate cytidylyltransferase, localized to the endoplasmic reticulum membrane, catalyzes the conversion of phosphocholine to CDP-choline. Last, choline/ethanolaminephosphotransferase catalyzes phosphatidylcholine biosynthesis from CDP-choline. It requires either magnesium or manganese ions as cofactors. A parallel Kennedy pathway forms phosphatidylethanolamine from ethanolamine - the only difference being a different enzyme, ethanolamine-phosphate cytidylyltransferase, catalyzing the second step. Phosphatidylethanolamine is also synthesized from phosphatidylserine in the mitochondrial membrane by phosphatidylserine decarboxylase. Phosphatidylethanolamine funnels into the methylation pathway in which phosphatidylethanolamine N-methyltransferase (PEMT) then catalyzes three sequential N-methylation steps to convert phosphatidylethanolamine to phosphatidylcholine. PEMT uses S-adenosyl-L-methionine as a methyl donor.

## Reactions and transport
1. Ethanolamine + Adenosine triphosphate => Adenosine diphosphate + Hydrogen Ion + O-Phosphoethanolamine; catalysed by Choline kinase alpha (CHKA); EC 2.7.1.82
2. Cytidine triphosphate + O-Phosphoethanolamine => CDP-Ethanolamine + Pyrophosphate; catalysed by Ethanolamine-phosphate cytidylyltransferase (PCYT2); EC 2.7.7.14
3. CDP-Ethanolamine + DG(20:2(11Z,14Z)/22:4(7Z,10Z,13Z,16Z)/0:0) => Cytidine monophosphate + PE(20:2(11Z,14Z)/22:4(7Z,10Z,13Z,16Z)); catalysed by Choline/ethanolaminephosphotransferase 1 (CEPT1)
4. PE(20:2(11Z,14Z)/22:4(7Z,10Z,13Z,16Z)) + S-Adenosylmethionine => S-Adenosylhomocysteine + PE-NMe(20:2(11Z,14Z)/22:4(7Z,10Z,13Z,16Z)); catalysed by Phosphatidylethanolamine N-methyltransferase (PEMT)
5. S-Adenosylmethionine + PE-NMe(20:2(11Z,14Z)/22:4(7Z,10Z,13Z,16Z)) => S-Adenosylhomocysteine + PE-NMe2(20:2(11Z,14Z)/22:4(7Z,10Z,13Z,16Z)); catalysed by Phosphatidylethanolamine N-methyltransferase (PEMT); EC 2.1.1.71
6. PE-NMe2(20:2(11Z,14Z)/22:4(7Z,10Z,13Z,16Z)) + S-Adenosylmethionine => PC(20:2(11Z,14Z)/22:4(7Z,10Z,13Z,16Z)) + S-Adenosylhomocysteine; catalysed by Phosphatidylethanolamine N-methyltransferase (PEMT); EC 2.1.1.71
7. Choline + Adenosine triphosphate => Adenosine diphosphate + Phosphorylcholine; catalysed by Choline kinase alpha (CHKA)
8. Cytidine triphosphate + Phosphorylcholine => CDP-Choline + Pyrophosphate; catalysed by Choline-phosphate cytidylyltransferase A (PCYT1A); EC 2.7.7.15
9. DG(20:2(11Z,14Z)/22:4(7Z,10Z,13Z,16Z)/0:0) + CDP-Choline => Cytidine monophosphate + PC(20:2(11Z,14Z)/22:4(7Z,10Z,13Z,16Z)) + Hydrogen Ion; catalysed by Choline/ethanolaminephosphotransferase 1 (CEPT1)
10. PS(20:2(11Z,14Z)/22:4(7Z,10Z,13Z,16Z)) => PE(20:2(11Z,14Z)/22:4(7Z,10Z,13Z,16Z)) + Carbon dioxide; catalysed by Phosphatidylserine decarboxylase proenzyme (PISD)

## Proteins
Phosphatidylethanolamine N-methyltransferase (PEMT, Q9UBM1); Phosphatidylserine decarboxylase proenzyme (PISD, Q9UG56); Ethanolamine-phosphate cytidylyltransferase (PCYT2, Q99447); Choline/ethanolaminephosphotransferase 1 (CEPT1, Q9Y6K0); Choline kinase alpha (CHKA, P35790); Choline-phosphate cytidylyltransferase A (PCYT1A, P49585)

## Metabolites
Adenosine diphosphate; Adenosine triphosphate; CDP-Choline; CDP-Ethanolamine; Carbon dioxide; Choline; Cytidine monophosphate; Cytidine triphosphate; DG(20:2(11Z,14Z)/22:4(7Z,10Z,13Z,16Z)/0:0); Ethanolamine; Hydrogen Ion; O-Phosphoethanolamine; PC(20:2(11Z,14Z)/22:4(7Z,10Z,13Z,16Z)); PE(20:2(11Z,14Z)/22:4(7Z,10Z,13Z,16Z)); PE-NMe(20:2(11Z,14Z)/22:4(7Z,10Z,13Z,16Z)); PE-NMe2(20:2(11Z,14Z)/22:4(7Z,10Z,13Z,16Z)); PS(20:2(11Z,14Z)/22:4(7Z,10Z,13Z,16Z)); Phosphorylcholine; Pyrophosphate; S-Adenosylhomocysteine; S-Adenosylmethionine

## References
PMID 19915674, PMID 22791820, PMID 10893425, PMID 24387990, PMID 24387991, PMID 7918629, PMID 9083101, PMID 14702039